Cardiolipin Biosynthesis CL(15:0/a-21:0/a-21:0/25:0) (SMP0663343)

Organism: Rattus norvegicus
Category: Metabolite Pathway / Metabolic
Propagated by homology from SMP0222830

Summary
Cardiolipin (CL) is an important component of the inner mitochondrial membrane where it constitutes about 20% of the total lipid composition. It is essential for the optimal function of numerous enzymes that are involved in mitochondrial energy metabolism (Wikipedia). Cardiolipin biosynthesis occurs mainly in the mitochondria, but there also exists an alternative synthesis route for CDP-diacylglycerol that takes place in the endoplasmic reticulum. This second route may supplement this pathway. All membrane-localized enzymes are coloured dark green in the image. First, dihydroxyacetone phosphate (or glycerone phosphate) from glycolysis is used by the cytosolic enzyme glycerol-3-phosphate dehydrogenase [NAD(+)] to synthesize sn-glycerol 3-phosphate. Second, the mitochondrial outer membrane enzyme glycerol-3-phosphate acyltransferase esterifies an acyl-group to the sn-1 position of sn-glycerol 3-phosphate to form 1-acyl-sn-glycerol 3-phosphate (lysophosphatidic acid or LPA). Third, the enzyme 1-acyl-sn-glycerol-3-phosphate acyltransferase converts LPA into phosphatidic acid (PA or 1,2-diacyl-sn-glycerol 3-phosphate) by esterifying an acyl-group to the sn-2 position of the glycerol backbone. PA is then transferred to the inner mitochondrial membrane to continue cardiolipin synthesis. Fourth, magnesium-dependent phosphatidate cytidylyltransferase catalyzes the conversion of PA into CDP-diacylglycerol. Fifth, CDP-diacylglycerol--glycerol-3-phosphate 3-phosphatidyltransferase synthesizes phosphatidylglycerophosphate (PGP). Sixth, phosphatidylglycerophosphatase and protein-tyrosine phosphatase dephosphorylates PGP to form phosphatidylglycerol (PG). Last, cardiolipin synthase catalyzes the synthesis of cardiolipin by transferring a phosphatidyl group from a second CDP-diacylglycerol to PG. It requires a divalent metal cation cofactor.

References
PMID 15057822, PMID 22673903, PMID 15489334, PMID 15632090